# Cardiolipin synthase (CMP-forming) (CRD1, UniProt Q07560) (part 52 of 75)

Organism: Saccharomyces cerevisiae S288C

## Reactions catalysed
PG(10:0/14:1(9Z)) + CDP-DG(20:1(11Z)/20:1(11Z)) => CL(10:0/14:1(9Z)/20:1(11Z)/20:1(11Z)) + Cytidine monophosphate + Hydrogen Ion
PG(10:0/14:1(9Z)) + CDP-DG(20:1(11Z)/20:1(13Z)) => CL(10:0/14:1(9Z)/20:1(11Z)/20:1(13Z)) + Cytidine monophosphate + Hydrogen Ion
PG(10:0/14:1(9Z)) + CDP-DG(20:1(11Z)/22:0) => CL(10:0/14:1(9Z)/20:1(11Z)/22:0) + Cytidine monophosphate + Hydrogen Ion
PG(10:0/14:1(9Z)) + CDP-DG(20:1(11Z)/22:1(11Z)) => CL(10:0/14:1(9Z)/20:1(11Z)/22:1(11Z)) + Cytidine monophosphate + Hydrogen Ion
PG(10:0/14:1(9Z)) + CDP-DG(20:1(11Z)/22:1(9Z)) => CL(10:0/14:1(9Z)/20:1(11Z)/22:1(9Z)) + Cytidine monophosphate + Hydrogen Ion
PG(10:0/14:1(9Z)) + CDP-DG(20:1(11Z)/24:0) => CL(10:0/14:1(9Z)/20:1(11Z)/24:0) + Cytidine monophosphate + Hydrogen Ion
PG(10:0/14:1(9Z)) + CDP-DG(20:1(11Z)/24:1(11Z)) => CL(10:0/14:1(9Z)/20:1(11Z)/24:1(11Z)) + Cytidine monophosphate + Hydrogen Ion
PG(10:0/14:1(9Z)) + CDP-DG(20:1(11Z)/24:1(9Z)) => CL(10:0/14:1(9Z)/20:1(11Z)/24:1(9Z)) + Cytidine monophosphate + Hydrogen Ion
PG(10:0/14:1(9Z)) + CDP-DG(20:1(11Z)/26:0) => CL(10:0/14:1(9Z)/20:1(11Z)/26:0) + Cytidine monophosphate + Hydrogen Ion
PG(10:0/14:1(9Z)) + CDP-DG(20:1(11Z)/26:1(11Z)) => CL(10:0/14:1(9Z)/20:1(11Z)/26:1(11Z)) + Cytidine monophosphate + Hydrogen Ion
PG(10:0/14:1(9Z)) + CDP-DG(20:1(11Z)/26:1(9Z)) => CL(10:0/14:1(9Z)/20:1(11Z)/26:1(9Z)) + Cytidine monophosphate + Hydrogen Ion
PG(10:0/14:1(9Z)) + CDP-DG(20:1(11Z)/28:0) => CL(10:0/14:1(9Z)/20:1(11Z)/28:0) + Cytidine monophosphate + Hydrogen Ion
PG(10:0/14:1(9Z)) + CDP-DG(20:1(11Z)/28:1(11Z)) => CL(10:0/14:1(9Z)/20:1(11Z)/28:1(11Z)) + Cytidine monophosphate + Hydrogen Ion
PG(10:0/14:1(9Z)) + CDP-DG(20:1(11Z)/28:1(9Z)) => CL(10:0/14:1(9Z)/20:1(11Z)/28:1(9Z)) + Cytidine monophosphate + Hydrogen Ion
PG(10:0/14:1(9Z)) + CDP-DG(20:1(13Z)/20:1(11Z)) => CL(10:0/14:1(9Z)/20:1(13Z)/20:1(11Z)) + Cytidine monophosphate + Hydrogen Ion
PG(10:0/14:1(9Z)) + CDP-DG(20:1(13Z)/20:1(13Z)) => CL(10:0/14:1(9Z)/20:1(13Z)/20:1(13Z)) + Cytidine monophosphate + Hydrogen Ion
PG(10:0/14:1(9Z)) + CDP-DG(20:1(13Z)/22:0) => CL(10:0/14:1(9Z)/20:1(13Z)/22:0) + Cytidine monophosphate + Hydrogen Ion
PG(10:0/14:1(9Z)) + CDP-DG(20:1(13Z)/22:1(11Z)) => CL(10:0/14:1(9Z)/20:1(13Z)/22:1(11Z)) + Cytidine monophosphate + Hydrogen Ion
PG(10:0/14:1(9Z)) + CDP-DG(20:1(13Z)/22:1(9Z)) => CL(10:0/14:1(9Z)/20:1(13Z)/22:1(9Z)) + Cytidine monophosphate + Hydrogen Ion
PG(10:0/14:1(9Z)) + CDP-DG(20:1(13Z)/24:0) => CL(10:0/14:1(9Z)/20:1(13Z)/24:0) + Cytidine monophosphate + Hydrogen Ion
PG(10:0/14:1(9Z)) + CDP-DG(20:1(13Z)/24:1(11Z)) => CL(10:0/14:1(9Z)/20:1(13Z)/24:1(11Z)) + Cytidine monophosphate + Hydrogen Ion
PG(10:0/14:1(9Z)) + CDP-DG(20:1(13Z)/24:1(9Z)) => CL(10:0/14:1(9Z)/20:1(13Z)/24:1(9Z)) + Cytidine monophosphate + Hydrogen Ion
PG(10:0/14:1(9Z)) + CDP-DG(20:1(13Z)/26:0) => CL(10:0/14:1(9Z)/20:1(13Z)/26:0) + Cytidine monophosphate + Hydrogen Ion
PG(10:0/14:1(9Z)) + CDP-DG(20:1(13Z)/26:1(11Z)) => CL(10:0/14:1(9Z)/20:1(13Z)/26:1(11Z)) + Cytidine monophosphate + Hydrogen Ion
PG(10:0/14:1(9Z)) + CDP-DG(20:1(13Z)/26:1(9Z)) => CL(10:0/14:1(9Z)/20:1(13Z)/26:1(9Z)) + Cytidine monophosphate + Hydrogen Ion
PG(10:0/14:1(9Z)) + CDP-DG(20:1(13Z)/28:0) => CL(10:0/14:1(9Z)/20:1(13Z)/28:0) + Cytidine monophosphate + Hydrogen Ion
PG(10:0/14:1(9Z)) + CDP-DG(20:1(13Z)/28:1(11Z)) => CL(10:0/14:1(9Z)/20:1(13Z)/28:1(11Z)) + Cytidine monophosphate + Hydrogen Ion
PG(10:0/14:1(9Z)) + CDP-DG(20:1(13Z)/28:1(9Z)) => CL(10:0/14:1(9Z)/20:1(13Z)/28:1(9Z)) + Cytidine monophosphate + Hydrogen Ion
PG(10:0/14:1(9Z)) + CDP-DG(22:0/22:0) => CL(10:0/14:1(9Z)/22:0/22:0) + Cytidine monophosphate + Hydrogen Ion
PG(10:0/14:1(9Z)) + CDP-DG(22:0/22:1(11Z)) => CL(10:0/14:1(9Z)/22:0/22:1(11Z)) + Cytidine monophosphate + Hydrogen Ion
PG(10:0/14:1(9Z)) + CDP-DG(22:0/22:1(9Z)) => CL(10:0/14:1(9Z)/22:0/22:1(9Z)) + Cytidine monophosphate + Hydrogen Ion
PG(10:0/14:1(9Z)) + CDP-DG(22:0/24:0) => CL(10:0/14:1(9Z)/22:0/24:0) + Cytidine monophosphate + Hydrogen Ion
PG(10:0/14:1(9Z)) + CDP-DG(22:0/24:1(11Z)) => CL(10:0/14:1(9Z)/22:0/24:1(11Z)) + Cytidine monophosphate + Hydrogen Ion
PG(10:0/14:1(9Z)) + CDP-DG(22:0/24:1(9Z)) => CL(10:0/14:1(9Z)/22:0/24:1(9Z)) + Cytidine monophosphate + Hydrogen Ion
PG(10:0/14:1(9Z)) + CDP-DG(22:0/26:0) => CL(10:0/14:1(9Z)/22:0/26:0) + Cytidine monophosphate + Hydrogen Ion
PG(10:0/14:1(9Z)) + CDP-DG(22:0/26:1(11Z)) => CL(10:0/14:1(9Z)/22:0/26:1(11Z)) + Cytidine monophosphate + Hydrogen Ion
PG(10:0/14:1(9Z)) + CDP-DG(22:0/26:1(9Z)) => CL(10:0/14:1(9Z)/22:0/26:1(9Z)) + Cytidine monophosphate + Hydrogen Ion
PG(10:0/14:1(9Z)) + CDP-DG(22:1(11Z)/22:1(11Z)) => CL(10:0/14:1(9Z)/22:1(11Z)/22:1(11Z)) + Cytidine monophosphate + Hydrogen Ion
PG(10:0/14:1(9Z)) + CDP-DG(22:1(11Z)/22:1(9Z)) => CL(10:0/14:1(9Z)/22:1(11Z)/22:1(9Z)) + Cytidine monophosphate + Hydrogen Ion
PG(10:0/14:1(9Z)) + CDP-DG(22:1(11Z)/24:0) => CL(10:0/14:1(9Z)/22:1(11Z)/24:0) + Cytidine monophosphate + Hydrogen Ion
PG(10:0/14:1(9Z)) + CDP-DG(22:1(11Z)/24:1(11Z)) => CL(10:0/14:1(9Z)/22:1(11Z)/24:1(11Z)) + Cytidine monophosphate + Hydrogen Ion
PG(10:0/14:1(9Z)) + CDP-DG(22:1(11Z)/24:1(9Z)) => CL(10:0/14:1(9Z)/22:1(11Z)/24:1(9Z)) + Cytidine monophosphate + Hydrogen Ion
PG(10:0/14:1(9Z)) + CDP-DG(22:1(11Z)/26:0) => CL(10:0/14:1(9Z)/22:1(11Z)/26:0) + Cytidine monophosphate + Hydrogen Ion
PG(10:0/14:1(9Z)) + CDP-DG(22:1(11Z)/26:1(11Z)) => CL(10:0/14:1(9Z)/22:1(11Z)/26:1(11Z)) + Cytidine monophosphate + Hydrogen Ion
PG(10:0/14:1(9Z)) + CDP-DG(22:1(11Z)/26:1(9Z)) => CL(10:0/14:1(9Z)/22:1(11Z)/26:1(9Z)) + Cytidine monophosphate + Hydrogen Ion
PG(10:0/14:1(9Z)) + CDP-DG(22:1(9Z)/22:1(11Z)) => CL(10:0/14:1(9Z)/22:1(9Z)/22:1(11Z)) + Cytidine monophosphate + Hydrogen Ion
PG(10:0/14:1(9Z)) + CDP-DG(22:1(9Z)/22:1(9Z)) => CL(10:0/14:1(9Z)/22:1(9Z)/22:1(9Z)) + Cytidine monophosphate + Hydrogen Ion
PG(10:0/14:1(9Z)) + CDP-DG(22:1(9Z)/24:0) => CL(10:0/14:1(9Z)/22:1(9Z)/24:0) + Cytidine monophosphate + Hydrogen Ion
PG(10:0/14:1(9Z)) + CDP-DG(22:1(9Z)/24:1(11Z)) => CL(10:0/14:1(9Z)/22:1(9Z)/24:1(11Z)) + Cytidine monophosphate + Hydrogen Ion
PG(10:0/14:1(9Z)) + CDP-DG(22:1(9Z)/24:1(9Z)) => CL(10:0/14:1(9Z)/22:1(9Z)/24:1(9Z)) + Cytidine monophosphate + Hydrogen Ion
PG(10:0/14:1(9Z)) + CDP-DG(22:1(9Z)/26:0) => CL(10:0/14:1(9Z)/22:1(9Z)/26:0) + Cytidine monophosphate + Hydrogen Ion
PG(10:0/14:1(9Z)) + CDP-DG(22:1(9Z)/26:1(11Z)) => CL(10:0/14:1(9Z)/22:1(9Z)/26:1(11Z)) + Cytidine monophosphate + Hydrogen Ion
PG(10:0/14:1(9Z)) + CDP-DG(22:1(9Z)/26:1(9Z)) => CL(10:0/14:1(9Z)/22:1(9Z)/26:1(9Z)) + Cytidine monophosphate + Hydrogen Ion
PG(10:0/14:1(9Z)) + CDP-DG(23:1(11Z)/23:1(11Z)) => CL(10:0/14:1(9Z)/23:1(11Z)/23:1(11Z)) + Cytidine monophosphate + Hydrogen Ion
PG(10:0/14:1(9Z)) + CDP-DG(23:1(11Z)/23:1(9Z)) => CL(10:0/14:1(9Z)/23:1(11Z)/23:1(9Z)) + Cytidine monophosphate + Hydrogen Ion
PG(10:0/14:1(9Z)) + CDP-DG(23:1(11Z)/25:0) => CL(10:0/14:1(9Z)/23:1(11Z)/25:0) + Cytidine monophosphate + Hydrogen Ion
PG(10:0/14:1(9Z)) + CDP-DG(23:1(11Z)/25:1(11Z)) => CL(10:0/14:1(9Z)/23:1(11Z)/25:1(11Z)) + Cytidine monophosphate + Hydrogen Ion
PG(10:0/14:1(9Z)) + CDP-DG(23:1(11Z)/25:1(9Z)) => CL(10:0/14:1(9Z)/23:1(11Z)/25:1(9Z)) + Cytidine monophosphate + Hydrogen Ion
PG(10:0/14:1(9Z)) + CDP-DG(23:1(9Z)/23:1(11Z)) => CL(10:0/14:1(9Z)/23:1(9Z)/23:1(11Z)) + Cytidine monophosphate + Hydrogen Ion
PG(10:0/14:1(9Z)) + CDP-DG(23:1(9Z)/23:1(9Z)) => CL(10:0/14:1(9Z)/23:1(9Z)/23:1(9Z)) + Cytidine monophosphate + Hydrogen Ion
PG(10:0/14:1(9Z)) + CDP-DG(23:1(9Z)/25:0) => CL(10:0/14:1(9Z)/23:1(9Z)/25:0) + Cytidine monophosphate + Hydrogen Ion
PG(10:0/14:1(9Z)) + CDP-DG(23:1(9Z)/25:1(11Z)) => CL(10:0/14:1(9Z)/23:1(9Z)/25:1(11Z)) + Cytidine monophosphate + Hydrogen Ion
PG(10:0/14:1(9Z)) + CDP-DG(23:1(9Z)/25:1(9Z)) => CL(10:0/14:1(9Z)/23:1(9Z)/25:1(9Z)) + Cytidine monophosphate + Hydrogen Ion
PG(10:0/14:1(9Z)) + CDP-DG(24:0/24:0) => CL(10:0/14:1(9Z)/24:0/24:0) + Cytidine monophosphate + Hydrogen Ion
PG(10:0/14:1(9Z)) + CDP-DG(24:1(11Z)/24:0) => CL(10:0/14:1(9Z)/24:1(11Z)/24:0) + Cytidine monophosphate + Hydrogen Ion
PG(10:0/14:1(9Z)) + CDP-DG(24:1(11Z)/24:1(11Z)) => CL(10:0/14:1(9Z)/24:1(11Z)/24:1(11Z)) + Cytidine monophosphate + Hydrogen Ion
PG(10:0/14:1(9Z)) + CDP-DG(24:1(11Z)/24:1(9Z)) => CL(10:0/14:1(9Z)/24:1(11Z)/24:1(9Z)) + Cytidine monophosphate + Hydrogen Ion
PG(10:0/14:1(9Z)) + CDP-DG(24:1(9Z)/24:0) => CL(10:0/14:1(9Z)/24:1(9Z)/24:0) + Cytidine monophosphate + Hydrogen Ion
PG(10:0/14:1(9Z)) + CDP-DG(24:1(9Z)/24:1(11Z)) => CL(10:0/14:1(9Z)/24:1(9Z)/24:1(11Z)) + Cytidine monophosphate + Hydrogen Ion
PG(10:0/14:1(9Z)) + CDP-DG(24:1(9Z)/24:1(9Z)) => CL(10:0/14:1(9Z)/24:1(9Z)/24:1(9Z)) + Cytidine monophosphate + Hydrogen Ion
PG(10:0/15:0) + CDP-DG(15:0/18:0) => CL(10:0/15:0/15:0/18:0) + Cytidine monophosphate + Hydrogen Ion
PG(10:0/15:0) + CDP-DG(15:0/20:0) => CL(10:0/15:0/15:0/20:0) + Cytidine monophosphate + Hydrogen Ion
PG(10:0/15:0) + CDP-DG(15:0/20:1(11Z)) => CL(10:0/15:0/15:0/20:1(11Z)) + Cytidine monophosphate + Hydrogen Ion
PG(10:0/15:0) + CDP-DG(15:0/20:1(13Z)) => CL(10:0/15:0/15:0/20:1(13Z)) + Cytidine monophosphate + Hydrogen Ion
PG(10:0/15:0) + CDP-DG(15:0/22:0) => CL(10:0/15:0/15:0/22:0) + Cytidine monophosphate + Hydrogen Ion
PG(10:0/15:0) + CDP-DG(15:0/22:1(11Z)) => CL(10:0/15:0/15:0/22:1(11Z)) + Cytidine monophosphate + Hydrogen Ion
PG(10:0/15:0) + CDP-DG(15:0/22:1(9Z)) => CL(10:0/15:0/15:0/22:1(9Z)) + Cytidine monophosphate + Hydrogen Ion
PG(10:0/15:0) + CDP-DG(15:0/24:0) => CL(10:0/15:0/15:0/24:0) + Cytidine monophosphate + Hydrogen Ion
PG(10:0/15:0) + CDP-DG(15:0/24:1(11Z)) => CL(10:0/15:0/15:0/24:1(11Z)) + Cytidine monophosphate + Hydrogen Ion
PG(10:0/15:0) + CDP-DG(15:0/24:1(9Z)) => CL(10:0/15:0/15:0/24:1(9Z)) + Cytidine monophosphate + Hydrogen Ion
PG(10:0/15:0) + CDP-DG(15:0/26:0) => CL(10:0/15:0/15:0/26:0) + Cytidine monophosphate + Hydrogen Ion
PG(10:0/15:0) + CDP-DG(15:0/26:1(11Z)) => CL(10:0/15:0/15:0/26:1(11Z)) + Cytidine monophosphate + Hydrogen Ion
PG(10:0/15:0) + CDP-DG(15:0/26:1(9Z)) => CL(10:0/15:0/15:0/26:1(9Z)) + Cytidine monophosphate + Hydrogen Ion
PG(10:0/15:0) + CDP-DG(15:0/28:0) => CL(10:0/15:0/15:0/28:0) + Cytidine monophosphate + Hydrogen Ion
PG(10:0/15:0) + CDP-DG(15:0/28:1(11Z)) => CL(10:0/15:0/15:0/28:1(11Z)) + Cytidine monophosphate + Hydrogen Ion
PG(10:0/15:0) + CDP-DG(15:0/28:1(9Z)) => CL(10:0/15:0/15:0/28:1(9Z)) + Cytidine monophosphate + Hydrogen Ion
PG(10:0/15:0) + CDP-DG(15:0/30:0) => CL(10:0/15:0/15:0/30:0) + Cytidine monophosphate + Hydrogen Ion
PG(10:0/15:0) + CDP-DG(15:1(11Z)/20:0) => CL(10:0/15:0/15:1(11Z)/20:0) + Cytidine monophosphate + Hydrogen Ion
PG(10:0/15:0) + CDP-DG(15:1(11Z)/20:1(11Z)) => CL(10:0/15:0/15:1(11Z)/20:1(11Z)) + Cytidine monophosphate + Hydrogen Ion
PG(10:0/15:0) + CDP-DG(15:1(11Z)/20:1(13Z)) => CL(10:0/15:0/15:1(11Z)/20:1(13Z)) + Cytidine monophosphate + Hydrogen Ion
PG(10:0/15:0) + CDP-DG(15:1(11Z)/22:0) => CL(10:0/15:0/15:1(11Z)/22:0) + Cytidine monophosphate + Hydrogen Ion
PG(10:0/15:0) + CDP-DG(15:1(11Z)/22:1(11Z)) => CL(10:0/15:0/15:1(11Z)/22:1(11Z)) + Cytidine monophosphate + Hydrogen Ion
PG(10:0/15:0) + CDP-DG(15:1(11Z)/22:1(9Z)) => CL(10:0/15:0/15:1(11Z)/22:1(9Z)) + Cytidine monophosphate + Hydrogen Ion
PG(10:0/15:0) + CDP-DG(15:1(11Z)/24:0) => CL(10:0/15:0/15:1(11Z)/24:0) + Cytidine monophosphate + Hydrogen Ion
PG(10:0/15:0) + CDP-DG(15:1(11Z)/24:1(11Z)) => CL(10:0/15:0/15:1(11Z)/24:1(11Z)) + Cytidine monophosphate + Hydrogen Ion
PG(10:0/15:0) + CDP-DG(15:1(11Z)/24:1(9Z)) => CL(10:0/15:0/15:1(11Z)/24:1(9Z)) + Cytidine monophosphate + Hydrogen Ion
PG(10:0/15:0) + CDP-DG(15:1(11Z)/26:0) => CL(10:0/15:0/15:1(11Z)/26:0) + Cytidine monophosphate + Hydrogen Ion
PG(10:0/15:0) + CDP-DG(15:1(11Z)/26:1(11Z)) => CL(10:0/15:0/15:1(11Z)/26:1(11Z)) + Cytidine monophosphate + Hydrogen Ion
PG(10:0/15:0) + CDP-DG(15:1(11Z)/26:1(9Z)) => CL(10:0/15:0/15:1(11Z)/26:1(9Z)) + Cytidine monophosphate + Hydrogen Ion
PG(10:0/15:0) + CDP-DG(15:1(11Z)/28:0) => CL(10:0/15:0/15:1(11Z)/28:0) + Cytidine monophosphate + Hydrogen Ion
PG(10:0/15:0) + CDP-DG(15:1(11Z)/28:1(11Z)) => CL(10:0/15:0/15:1(11Z)/28:1(11Z)) + Cytidine monophosphate + Hydrogen Ion
PG(10:0/15:0) + CDP-DG(15:1(11Z)/28:1(9Z)) => CL(10:0/15:0/15:1(11Z)/28:1(9Z)) + Cytidine monophosphate + Hydrogen Ion
PG(10:0/15:0) + CDP-DG(15:1(11Z)/30:0) => CL(10:0/15:0/15:1(11Z)/30:0) + Cytidine monophosphate + Hydrogen Ion
PG(10:0/15:0) + CDP-DG(15:1(9Z)/20:0) => CL(10:0/15:0/15:1(9Z)/20:0) + Cytidine monophosphate + Hydrogen Ion
PG(10:0/15:0) + CDP-DG(15:1(9Z)/20:1(11Z)) => CL(10:0/15:0/15:1(9Z)/20:1(11Z)) + Cytidine monophosphate + Hydrogen Ion
PG(10:0/15:0) + CDP-DG(15:1(9Z)/20:1(13Z)) => CL(10:0/15:0/15:1(9Z)/20:1(13Z)) + Cytidine monophosphate + Hydrogen Ion
PG(10:0/15:0) + CDP-DG(15:1(9Z)/22:0) => CL(10:0/15:0/15:1(9Z)/22:0) + Cytidine monophosphate + Hydrogen Ion
PG(10:0/15:0) + CDP-DG(15:1(9Z)/22:1(11Z)) => CL(10:0/15:0/15:1(9Z)/22:1(11Z)) + Cytidine monophosphate + Hydrogen Ion
PG(10:0/15:0) + CDP-DG(15:1(9Z)/22:1(9Z)) => CL(10:0/15:0/15:1(9Z)/22:1(9Z)) + Cytidine monophosphate + Hydrogen Ion
PG(10:0/15:0) + CDP-DG(15:1(9Z)/24:0) => CL(10:0/15:0/15:1(9Z)/24:0) + Cytidine monophosphate + Hydrogen Ion
PG(10:0/15:0) + CDP-DG(15:1(9Z)/24:1(11Z)) => CL(10:0/15:0/15:1(9Z)/24:1(11Z)) + Cytidine monophosphate + Hydrogen Ion
PG(10:0/15:0) + CDP-DG(15:1(9Z)/24:1(9Z)) => CL(10:0/15:0/15:1(9Z)/24:1(9Z)) + Cytidine monophosphate + Hydrogen Ion
PG(10:0/15:0) + CDP-DG(15:1(9Z)/26:0) => CL(10:0/15:0/15:1(9Z)/26:0) + Cytidine monophosphate + Hydrogen Ion
PG(10:0/15:0) + CDP-DG(15:1(9Z)/26:1(11Z)) => CL(10:0/15:0/15:1(9Z)/26:1(11Z)) + Cytidine monophosphate + Hydrogen Ion
PG(10:0/15:0) + CDP-DG(15:1(9Z)/26:1(9Z)) => CL(10:0/15:0/15:1(9Z)/26:1(9Z)) + Cytidine monophosphate + Hydrogen Ion
PG(10:0/15:0) + CDP-DG(15:1(9Z)/28:0) => CL(10:0/15:0/15:1(9Z)/28:0) + Cytidine monophosphate + Hydrogen Ion
PG(10:0/15:0) + CDP-DG(15:1(9Z)/28:1(11Z)) => CL(10:0/15:0/15:1(9Z)/28:1(11Z)) + Cytidine monophosphate + Hydrogen Ion
PG(10:0/15:0) + CDP-DG(15:1(9Z)/28:1(9Z)) => CL(10:0/15:0/15:1(9Z)/28:1(9Z)) + Cytidine monophosphate + Hydrogen Ion
PG(10:0/15:0) + CDP-DG(15:1(9Z)/30:0) => CL(10:0/15:0/15:1(9Z)/30:0) + Cytidine monophosphate + Hydrogen Ion
PG(10:0/15:0) + CDP-DG(16:0/23:1(11Z)) => CL(10:0/15:0/16:0/23:1(11Z)) + Cytidine monophosphate + Hydrogen Ion
PG(10:0/15:0) + CDP-DG(16:0/23:1(9Z)) => CL(10:0/15:0/16:0/23:1(9Z)) + Cytidine monophosphate + Hydrogen Ion
PG(10:0/15:0) + CDP-DG(16:0/25:0) => CL(10:0/15:0/16:0/25:0) + Cytidine monophosphate + Hydrogen Ion
PG(10:0/15:0) + CDP-DG(16:0/25:1(11Z)) => CL(10:0/15:0/16:0/25:1(11Z)) + Cytidine monophosphate + Hydrogen Ion
PG(10:0/15:0) + CDP-DG(16:0/25:1(9Z)) => CL(10:0/15:0/16:0/25:1(9Z)) + Cytidine monophosphate + Hydrogen Ion
PG(10:0/15:0) + CDP-DG(16:0/27:0) => CL(10:0/15:0/16:0/27:0) + Cytidine monophosphate + Hydrogen Ion
PG(10:0/15:0) + CDP-DG(16:0/27:1(11Z)) => CL(10:0/15:0/16:0/27:1(11Z)) + Cytidine monophosphate + Hydrogen Ion
PG(10:0/15:0) + CDP-DG(16:0/27:1(9Z)) => CL(10:0/15:0/16:0/27:1(9Z)) + Cytidine monophosphate + Hydrogen Ion
PG(10:0/15:0) + CDP-DG(16:0/29:0) => CL(10:0/15:0/16:0/29:0) + Cytidine monophosphate + Hydrogen Ion
PG(10:0/15:0) + CDP-DG(16:1(11Z)/23:1(11Z)) => CL(10:0/15:0/16:1(11Z)/23:1(11Z)) + Cytidine monophosphate + Hydrogen Ion
PG(10:0/15:0) + CDP-DG(16:1(11Z)/23:1(9Z)) => CL(10:0/15:0/16:1(11Z)/23:1(9Z)) + Cytidine monophosphate + Hydrogen Ion
PG(10:0/15:0) + CDP-DG(16:1(11Z)/25:0) => CL(10:0/15:0/16:1(11Z)/25:0) + Cytidine monophosphate + Hydrogen Ion
PG(10:0/15:0) + CDP-DG(16:1(11Z)/25:1(11Z)) => CL(10:0/15:0/16:1(11Z)/25:1(11Z)) + Cytidine monophosphate + Hydrogen Ion
PG(10:0/15:0) + CDP-DG(16:1(11Z)/25:1(9Z)) => CL(10:0/15:0/16:1(11Z)/25:1(9Z)) + Cytidine monophosphate + Hydrogen Ion
PG(10:0/15:0) + CDP-DG(16:1(11Z)/27:0) => CL(10:0/15:0/16:1(11Z)/27:0) + Cytidine monophosphate + Hydrogen Ion
PG(10:0/15:0) + CDP-DG(16:1(11Z)/27:1(11Z)) => CL(10:0/15:0/16:1(11Z)/27:1(11Z)) + Cytidine monophosphate + Hydrogen Ion
PG(10:0/15:0) + CDP-DG(16:1(11Z)/27:1(9Z)) => CL(10:0/15:0/16:1(11Z)/27:1(9Z)) + Cytidine monophosphate + Hydrogen Ion
PG(10:0/15:0) + CDP-DG(16:1(11Z)/29:0) => CL(10:0/15:0/16:1(11Z)/29:0) + Cytidine monophosphate + Hydrogen Ion
PG(10:0/15:0) + CDP-DG(16:1(9Z)/23:1(11Z)) => CL(10:0/15:0/16:1(9Z)/23:1(11Z)) + Cytidine monophosphate + Hydrogen Ion
PG(10:0/15:0) + CDP-DG(16:1(9Z)/23:1(9Z)) => CL(10:0/15:0/16:1(9Z)/23:1(9Z)) + Cytidine monophosphate + Hydrogen Ion
PG(10:0/15:0) + CDP-DG(16:1(9Z)/25:0) => CL(10:0/15:0/16:1(9Z)/25:0) + Cytidine monophosphate + Hydrogen Ion
PG(10:0/15:0) + CDP-DG(16:1(9Z)/25:1(11Z)) => CL(10:0/15:0/16:1(9Z)/25:1(11Z)) + Cytidine monophosphate + Hydrogen Ion
PG(10:0/15:0) + CDP-DG(16:1(9Z)/25:1(9Z)) => CL(10:0/15:0/16:1(9Z)/25:1(9Z)) + Cytidine monophosphate + Hydrogen Ion
PG(10:0/15:0) + CDP-DG(16:1(9Z)/27:0) => CL(10:0/15:0/16:1(9Z)/27:0) + Cytidine monophosphate + Hydrogen Ion
PG(10:0/15:0) + CDP-DG(16:1(9Z)/27:1(11Z)) => CL(10:0/15:0/16:1(9Z)/27:1(11Z)) + Cytidine monophosphate + Hydrogen Ion
PG(10:0/15:0) + CDP-DG(16:1(9Z)/27:1(9Z)) => CL(10:0/15:0/16:1(9Z)/27:1(9Z)) + Cytidine monophosphate + Hydrogen Ion
PG(10:0/15:0) + CDP-DG(16:1(9Z)/29:0) => CL(10:0/15:0/16:1(9Z)/29:0) + Cytidine monophosphate + Hydrogen Ion
PG(10:0/15:0) + CDP-DG(18:0/23:1(11Z)) => CL(10:0/15:0/18:0/23:1(11Z)) + Cytidine monophosphate + Hydrogen Ion
PG(10:0/15:0) + CDP-DG(18:0/23:1(9Z)) => CL(10:0/15:0/18:0/23:1(9Z)) + Cytidine monophosphate + Hydrogen Ion
PG(10:0/15:0) + CDP-DG(18:0/25:0) => CL(10:0/15:0/18:0/25:0) + Cytidine monophosphate + Hydrogen Ion
PG(10:0/15:0) + CDP-DG(18:0/25:1(11Z)) => CL(10:0/15:0/18:0/25:1(11Z)) + Cytidine monophosphate + Hydrogen Ion
PG(10:0/15:0) + CDP-DG(18:0/25:1(9Z)) => CL(10:0/15:0/18:0/25:1(9Z)) + Cytidine monophosphate + Hydrogen Ion
PG(10:0/15:0) + CDP-DG(18:0/27:0) => CL(10:0/15:0/18:0/27:0) + Cytidine monophosphate + Hydrogen Ion
PG(10:0/15:0) + CDP-DG(18:0/27:1(11Z)) => CL(10:0/15:0/18:0/27:1(11Z)) + Cytidine monophosphate + Hydrogen Ion
PG(10:0/15:0) + CDP-DG(18:0/27:1(9Z)) => CL(10:0/15:0/18:0/27:1(9Z)) + Cytidine monophosphate + Hydrogen Ion
PG(10:0/15:0) + CDP-DG(18:0/29:0) => CL(10:0/15:0/18:0/29:0) + Cytidine monophosphate + Hydrogen Ion
PG(10:0/15:0) + CDP-DG(18:1(11Z)/23:1(11Z)) => CL(10:0/15:0/18:1(11Z)/23:1(11Z)) + Cytidine monophosphate + Hydrogen Ion
PG(10:0/15:0) + CDP-DG(18:1(11Z)/23:1(9Z)) => CL(10:0/15:0/18:1(11Z)/23:1(9Z)) + Cytidine monophosphate + Hydrogen Ion
PG(10:0/15:0) + CDP-DG(18:1(11Z)/25:0) => CL(10:0/15:0/18:1(11Z)/25:0) + Cytidine monophosphate + Hydrogen Ion
PG(10:0/15:0) + CDP-DG(18:1(11Z)/25:1(11Z)) => CL(10:0/15:0/18:1(11Z)/25:1(11Z)) + Cytidine monophosphate + Hydrogen Ion
PG(10:0/15:0) + CDP-DG(18:1(11Z)/25:1(9Z)) => CL(10:0/15:0/18:1(11Z)/25:1(9Z)) + Cytidine monophosphate + Hydrogen Ion
PG(10:0/15:0) + CDP-DG(18:1(11Z)/27:0) => CL(10:0/15:0/18:1(11Z)/27:0) + Cytidine monophosphate + Hydrogen Ion
PG(10:0/15:0) + CDP-DG(18:1(11Z)/27:1(11Z)) => CL(10:0/15:0/18:1(11Z)/27:1(11Z)) + Cytidine monophosphate + Hydrogen Ion
PG(10:0/15:0) + CDP-DG(18:1(11Z)/27:1(9Z)) => CL(10:0/15:0/18:1(11Z)/27:1(9Z)) + Cytidine monophosphate + Hydrogen Ion
PG(10:0/15:0) + CDP-DG(18:1(11Z)/29:0) => CL(10:0/15:0/18:1(11Z)/29:0) + Cytidine monophosphate + Hydrogen Ion
PG(10:0/15:0) + CDP-DG(18:1(9Z)/23:1(11Z)) => CL(10:0/15:0/18:1(9Z)/23:1(11Z)) + Cytidine monophosphate + Hydrogen Ion
PG(10:0/15:0) + CDP-DG(18:1(9Z)/23:1(9Z)) => CL(10:0/15:0/18:1(9Z)/23:1(9Z)) + Cytidine monophosphate + Hydrogen Ion
PG(10:0/15:0) + CDP-DG(18:1(9Z)/25:0) => CL(10:0/15:0/18:1(9Z)/25:0) + Cytidine monophosphate + Hydrogen Ion
PG(10:0/15:0) + CDP-DG(18:1(9Z)/25:1(11Z)) => CL(10:0/15:0/18:1(9Z)/25:1(11Z)) + Cytidine monophosphate + Hydrogen Ion
PG(10:0/15:0) + CDP-DG(18:1(9Z)/25:1(9Z)) => CL(10:0/15:0/18:1(9Z)/25:1(9Z)) + Cytidine monophosphate + Hydrogen Ion
PG(10:0/15:0) + CDP-DG(18:1(9Z)/27:0) => CL(10:0/15:0/18:1(9Z)/27:0) + Cytidine monophosphate + Hydrogen Ion
PG(10:0/15:0) + CDP-DG(18:1(9Z)/27:1(11Z)) => CL(10:0/15:0/18:1(9Z)/27:1(11Z)) + Cytidine monophosphate + Hydrogen Ion
PG(10:0/15:0) + CDP-DG(18:1(9Z)/27:1(9Z)) => CL(10:0/15:0/18:1(9Z)/27:1(9Z)) + Cytidine monophosphate + Hydrogen Ion
PG(10:0/15:0) + CDP-DG(18:1(9Z)/29:0) => CL(10:0/15:0/18:1(9Z)/29:0) + Cytidine monophosphate + Hydrogen Ion
PG(10:0/15:0) + CDP-DG(20:0/23:1(11Z)) => CL(10:0/15:0/20:0/23:1(11Z)) + Cytidine monophosphate + Hydrogen Ion
PG(10:0/15:0) + CDP-DG(20:0/23:1(9Z)) => CL(10:0/15:0/20:0/23:1(9Z)) + Cytidine monophosphate + Hydrogen Ion
PG(10:0/15:0) + CDP-DG(20:0/25:0) => CL(10:0/15:0/20:0/25:0) + Cytidine monophosphate + Hydrogen Ion
PG(10:0/15:0) + CDP-DG(20:0/25:1(11Z)) => CL(10:0/15:0/20:0/25:1(11Z)) + Cytidine monophosphate + Hydrogen Ion
PG(10:0/15:0) + CDP-DG(20:0/25:1(9Z)) => CL(10:0/15:0/20:0/25:1(9Z)) + Cytidine monophosphate + Hydrogen Ion
PG(10:0/15:0) + CDP-DG(20:0/27:0) => CL(10:0/15:0/20:0/27:0) + Cytidine monophosphate + Hydrogen Ion
PG(10:0/15:0) + CDP-DG(20:0/27:1(11Z)) => CL(10:0/15:0/20:0/27:1(11Z)) + Cytidine monophosphate + Hydrogen Ion
PG(10:0/15:0) + CDP-DG(20:0/27:1(9Z)) => CL(10:0/15:0/20:0/27:1(9Z)) + Cytidine monophosphate + Hydrogen Ion
PG(10:0/15:0) + CDP-DG(20:1(11Z)/23:1(11Z)) => CL(10:0/15:0/20:1(11Z)/23:1(11Z)) + Cytidine monophosphate + Hydrogen Ion
PG(10:0/15:0) + CDP-DG(20:1(11Z)/23:1(9Z)) => CL(10:0/15:0/20:1(11Z)/23:1(9Z)) + Cytidine monophosphate + Hydrogen Ion
PG(10:0/15:0) + CDP-DG(20:1(11Z)/25:0) => CL(10:0/15:0/20:1(11Z)/25:0) + Cytidine monophosphate + Hydrogen Ion
PG(10:0/15:0) + CDP-DG(20:1(11Z)/25:1(11Z)) => CL(10:0/15:0/20:1(11Z)/25:1(11Z)) + Cytidine monophosphate + Hydrogen Ion
PG(10:0/15:0) + CDP-DG(20:1(11Z)/25:1(9Z)) => CL(10:0/15:0/20:1(11Z)/25:1(9Z)) + Cytidine monophosphate + Hydrogen Ion
PG(10:0/15:0) + CDP-DG(20:1(11Z)/27:0) => CL(10:0/15:0/20:1(11Z)/27:0) + Cytidine monophosphate + Hydrogen Ion
PG(10:0/15:0) + CDP-DG(20:1(11Z)/27:1(11Z)) => CL(10:0/15:0/20:1(11Z)/27:1(11Z)) + Cytidine monophosphate + Hydrogen Ion
PG(10:0/15:0) + CDP-DG(20:1(11Z)/27:1(9Z)) => CL(10:0/15:0/20:1(11Z)/27:1(9Z)) + Cytidine monophosphate + Hydrogen Ion
PG(10:0/15:0) + CDP-DG(20:1(13Z)/23:1(11Z)) => CL(10:0/15:0/20:1(13Z)/23:1(11Z)) + Cytidine monophosphate + Hydrogen Ion
PG(10:0/15:0) + CDP-DG(20:1(13Z)/23:1(9Z)) => CL(10:0/15:0/20:1(13Z)/23:1(9Z)) + Cytidine monophosphate + Hydrogen Ion
PG(10:0/15:0) + CDP-DG(20:1(13Z)/25:0) => CL(10:0/15:0/20:1(13Z)/25:0) + Cytidine monophosphate + Hydrogen Ion
PG(10:0/15:0) + CDP-DG(20:1(13Z)/25:1(11Z)) => CL(10:0/15:0/20:1(13Z)/25:1(11Z)) + Cytidine monophosphate + Hydrogen Ion
PG(10:0/15:0) + CDP-DG(20:1(13Z)/25:1(9Z)) => CL(10:0/15:0/20:1(13Z)/25:1(9Z)) + Cytidine monophosphate + Hydrogen Ion
PG(10:0/15:0) + CDP-DG(20:1(13Z)/27:0) => CL(10:0/15:0/20:1(13Z)/27:0) + Cytidine monophosphate + Hydrogen Ion
PG(10:0/15:0) + CDP-DG(20:1(13Z)/27:1(11Z)) => CL(10:0/15:0/20:1(13Z)/27:1(11Z)) + Cytidine monophosphate + Hydrogen Ion
PG(10:0/15:0) + CDP-DG(20:1(13Z)/27:1(9Z)) => CL(10:0/15:0/20:1(13Z)/27:1(9Z)) + Cytidine monophosphate + Hydrogen Ion
PG(10:0/15:0) + CDP-DG(22:0/23:1(11Z)) => CL(10:0/15:0/22:0/23:1(11Z)) + Cytidine monophosphate + Hydrogen Ion
PG(10:0/15:0) + CDP-DG(22:0/23:1(9Z)) => CL(10:0/15:0/22:0/23:1(9Z)) + Cytidine monophosphate + Hydrogen Ion
PG(10:0/15:0) + CDP-DG(22:0/25:0) => CL(10:0/15:0/22:0/25:0) + Cytidine monophosphate + Hydrogen Ion
PG(10:0/15:0) + CDP-DG(22:0/25:1(11Z)) => CL(10:0/15:0/22:0/25:1(11Z)) + Cytidine monophosphate + Hydrogen Ion
PG(10:0/15:0) + CDP-DG(22:0/25:1(9Z)) => CL(10:0/15:0/22:0/25:1(9Z)) + Cytidine monophosphate + Hydrogen Ion
PG(10:0/15:0) + CDP-DG(22:1(11Z)/23:1(11Z)) => CL(10:0/15:0/22:1(11Z)/23:1(11Z)) + Cytidine monophosphate + Hydrogen Ion
PG(10:0/15:0) + CDP-DG(22:1(11Z)/23:1(9Z)) => CL(10:0/15:0/22:1(11Z)/23:1(9Z)) + Cytidine monophosphate + Hydrogen Ion
PG(10:0/15:0) + CDP-DG(22:1(11Z)/25:0) => CL(10:0/15:0/22:1(11Z)/25:0) + Cytidine monophosphate + Hydrogen Ion
PG(10:0/15:0) + CDP-DG(22:1(11Z)/25:1(11Z)) => CL(10:0/15:0/22:1(11Z)/25:1(11Z)) + Cytidine monophosphate + Hydrogen Ion
PG(10:0/15:0) + CDP-DG(22:1(11Z)/25:1(9Z)) => CL(10:0/15:0/22:1(11Z)/25:1(9Z)) + Cytidine monophosphate + Hydrogen Ion